# Degradation of aromatic compounds - Streptomyces paludis
KEGG pathway spad01220
Organism: Streptomyces paludis (Prokaryotes > Bacteria > Actinomycetota > Streptomyces)
Derived from the reference map by orthology, which does not show that the pathway is active here.
Only part of this genome's gene assignments is listed here.
Class: Pathway map

## Reactions
* trans-Cinnamate => cis-3-(3-Carboxyethenyl)-3,5-cyclohexadiene-1,2-diol. trans-Cinnamate + Oxygen + NADH + H+ <=> cis-3-(3-Carboxyethenyl)-3,5-cyclohexadiene-1,2-diol + NAD+ (R06783, EC 1.14.12.19). Catalysed by 3-phenylpropionate/trans-cinnamate dioxygenase ferredoxin reductase component: DVK44_06475, DVK44_08405; 3-phenylpropionate/trans-cinnamate dioxygenase ferredoxin component: DVK44_05575.
* trans-3-Hydroxycinnamate => trans-2,3-Dihydroxycinnamate. trans-3-Hydroxycinnamate + Oxygen + NADH + H+ <=> trans-2,3-Dihydroxycinnamate + H2O + NAD+ (R06787, EC 1.14.13.127). Catalysed by 3-(3-hydroxy-phenyl)propionate hydroxylase: DVK44_26575, DVK44_32550.
* 4-Methylbenzyl alcohol => p-Tolualdehyde. 4-Methylbenzyl alcohol + NAD+ <=> p-Tolualdehyde + NADH + H+ (R05282, EC 1.1.1.90). Catalysed by aryl-alcohol dehydrogenase: DVK44_36005.
* 2-Methylbenzyl alcohol => 2-Methylbenzaldehyde. 2-Methylbenzyl alcohol + NAD+ <=> 2-Methylbenzaldehyde + NADH + H+ (R05348, EC 1.1.1.90). Catalysed by aryl-alcohol dehydrogenase: DVK44_36005.
* 3-Methylbenzyl alcohol => 3-Methylbenzaldehyde. 3-Methylbenzyl alcohol + NAD+ <=> 3-Methylbenzaldehyde + NADH + H+ (R05347, EC 1.1.1.90). Catalysed by aryl-alcohol dehydrogenase: DVK44_36005.
* 2-Oxo-2,3-dihydrofuran-5-acetate => 3-Oxoadipate. 2-Oxo-2,3-dihydrofuran-5-acetate + H2O <=> 3-Oxoadipate (R02991, EC 3.1.1.24). Catalysed by 3-oxoadipate enol-lactonase / 4-carboxymuconolactone decarboxylase: pcaC (DVK44_29240), pcaD (DVK44_35320).
* Benzyl alcohol => Benzaldehyde. Benzyl alcohol + NAD+ <=> Benzaldehyde + NADH + H+ (R01763, EC 1.1.1.90). Catalysed by aryl-alcohol dehydrogenase: DVK44_36005.
* Phthalate => cis-4,5-Dihydroxycyclohexa-1(6),2-diene-1,2-dicarboxylate. Phthalate + Oxygen + NADH + H+ <=> cis-4,5-Dihydroxycyclohexa-1(6),2-diene-1,2-dicarboxylate + NAD+ (R03630, EC 1.14.12.7). Catalysed by phthalate 4,5-dioxygenase: DVK44_00575.
* 3,4-Dihydroxybenzoate => 3-Carboxy-cis,cis-muconate. 3,4-Dihydroxybenzoate + Oxygen <=> 3-Carboxy-cis,cis-muconate (R01631, EC 1.13.11.3). Catalysed by protocatechuate 3,4-dioxygenase, alpha subunit: pcaG (DVK44_35330); protocatechuate 3,4-dioxygenase, beta subunit: pcaH (DVK44_35335).
* 3-Carboxy-cis,cis-muconate => 2-Carboxy-2,5-dihydro-5-oxofuran-2-acetate. 2-Carboxy-2,5-dihydro-5-oxofuran-2-acetate <=> 3-Carboxy-cis,cis-muconate (R03307, EC 5.5.1.2). Catalysed by 3-carboxy-cis,cis-muconate cycloisomerase: pcaB (DVK44_35325).
* 2-Carboxy-2,5-dihydro-5-oxofuran-2-acetate => 2-Oxo-2,3-dihydrofuran-5-acetate. 2-Carboxy-2,5-dihydro-5-oxofuran-2-acetate <=> 2-Oxo-2,3-dihydrofuran-5-acetate + CO2 (R03470, EC 4.1.1.44). Catalysed by 4-carboxymuconolactone decarboxylase: DVK44_31320; 3-oxoadipate enol-lactonase / 4-carboxymuconolactone decarboxylase: pcaC, pcaD.
* Phenol => 4-Hydroxybenzoate. 4-Hydroxybenzoate <=> Phenol + CO2 (R01238, EC 4.1.1.61). Catalysed by flavin prenyltransferase: DVK44_12595.
* Adipate semialdehyde => Adipate. Adipate semialdehyde + NADP+ + H2O <=> Adipate + NADPH + H+ (R05099, EC 1.2.1.4). Catalysed by NADP-dependent aldehyde dehydrogenase: DVK44_05385.
* 3-(3-Hydroxyphenyl)propanoic acid => 3-(2,3-Dihydroxyphenyl)propanoate. 3-(3-Hydroxyphenyl)propanoic acid + Oxygen + NADH + H+ <=> 3-(2,3-Dihydroxyphenyl)propanoate + H2O + NAD+ (R06786, EC 1.14.13.127). Catalysed by 3-(3-hydroxy-phenyl)propionate hydroxylase: DVK44_26575, DVK44_32550.
* Phenylpropanoate => cis-3-(Carboxy-ethyl)-3,5-cyclo-hexadiene-1,2-diol. Phenylpropanoate + Oxygen + NADH + H+ <=> cis-3-(Carboxy-ethyl)-3,5-cyclo-hexadiene-1,2-diol + NAD+ (R06782, EC 1.14.12.19). Catalysed by 3-phenylpropionate/trans-cinnamate dioxygenase ferredoxin reductase component: DVK44_06475, DVK44_08405; 3-phenylpropionate/trans-cinnamate dioxygenase ferredoxin component: DVK44_05575.
* 1-Hydroxymethylnaphthalene => 1-Naphthaldehyde. 1-Hydroxymethylnaphthalene + NAD+ <=> 1-Naphthaldehyde + NADH + H+ (R06917, EC 1.1.1.1). Catalysed by S-(hydroxymethyl)glutathione dehydrogenase / alcohol dehydrogenase: DVK44_31225; alcohol dehydrogenase, propanol-preferring: DVK44_31365.
* (2-Naphthyl)methanol => 2-Naphthaldehyde. (2-Naphthyl)methanol + NAD+ <=> 2-Naphthaldehyde + NADH + H+ (R06927, EC 1.1.1.1). Catalysed by S-(hydroxymethyl)glutathione dehydrogenase / alcohol dehydrogenase: DVK44_31225; alcohol dehydrogenase, propanol-preferring: DVK44_31365.
